1950400.0 (lanl/friendlyNets): mevalonate pathway III (archaea)
Organism: Bacteroidales bacterium UBA1232
3 reactions.
The model file names no subsystems; reactions are grouped by the subsystem or pathway that their identifiers have in BiGG, VMH, KEGG or MetaCyc, so a group may be only a fragment of its pathway.

1. rxn43975_c0, EC 2.7.1.185
   ATP + Mevalonic acid → (3R)-5-hydroxy-3-methyl-3-(phosphonatooxy)pentanoate + ADP + H+  (cytosol)

2. (R)-mevalonate 3-phosphate 5-hosphotransferase (rxn42732_c0), EC 2.7.1.186
   ATP + (3R)-5-hydroxy-3-methyl-3-(phosphonatooxy)pentanoate → (3R)-3-methyl-3,5-bis(phosphonatooxy)pentanoate + ADP + H+  (cytosol)

3. rxn41263_c0, EC 4.1.1.110
   H+ + (3R)-3-methyl-3,5-bis(phosphonatooxy)pentanoate → Isopentenyl phosphate + Phosphate + CO2  (cytosol)